Naive_SpecificModel_matlab (HelikarLab/COMO): Transport, extracellular (part 2 of 5)
Organism: Homo sapiens
963 reactions and 78 genes.

reaction | equation | compartment | EC | gene rule | PMID
L-aspartate transport via Na, H symport and K antiport | L-Aspartate [extracellular] + H+ [extracellular] + Potassium [cytoplasm] + 3 Sodium [extracellular] → L-Aspartate [cytoplasm] + H+ [cytoplasm] + Potassium [extracellular] + 3 Sodium [cytoplasm] | several | - | SLC1A6 or SLC1A1 or SLC1A3 or SLC1A2 or SLC1A7 | -
Diffusion of aspartate into blood | L-Aspartate [cytoplasm] → L-Aspartate [extracellular] | several | - | - | -
KHte | H+ [cytoplasm] + Potassium [extracellular] ⇌ H+ [extracellular] + Potassium [cytoplasm] | several | - | - | -
Transport of Hippurate (Benzoylglycine), Extracellular | N-Benzoylglycinate [cytoplasm] ⇌ N-Benzoylglycinate [extracellular] | several | - | - | -
(R)-3-Hydroxybutanoate transport via H+ symport | (R)-3-Hydroxybutyrate [extracellular] + H+ [extracellular] ⇌ (R)-3-Hydroxybutyrate [cytoplasm] + H+ [cytoplasm] | several | - | - | -
Transport of Biliverdin | Biliverdin [cytoplasm] + Sodium [cytoplasm] ⇌ Biliverdin [extracellular] + Sodium [extracellular] | several | - | - | -
Release of biotin across the basolatral membrane | Biotin [cytoplasm] → Biotin [extracellular] | several | - | - | 10064315
Beta-Tocopherol (Vit. E) transport | Beta-Tocopherol [extracellular] → Beta-Tocopherol [cytoplasm] | several | - | - | -
Benzoate transport (diffusion) | Benzoate [extracellular] ⇌ Benzoate [cytoplasm] | several | - | - | -
(S)-2-Aminobutanoate | (S)-2-Aminobutanoate [cytoplasm] ⇌ (S)-2-Aminobutanoate [extracellular] | several | - | - | -
Transport of 5Alpha-Pregnane-3, 20-Dione, Extracellular | 5Alpha-Pregnane-3,20-Dione [cytoplasm] + ATP [cytoplasm] + H2O [cytoplasm] → 5Alpha-Pregnane-3,20-Dione [extracellular] + ADP [cytoplasm] + H+ [cytoplasm] + Orthophosphate [cytoplasm] | several | - | ABCB1 | -
Transport of 13(S)-HPODE, Active | 13-L-Hydroperoxylinoleic Acid [cytoplasm] + ATP [cytoplasm] + H2O [cytoplasm] → 13-L-Hydroperoxylinoleic Acid [extracellular] + ADP [cytoplasm] + H+ [cytoplasm] + Orthophosphate [cytoplasm] | several | - | - | -
Transport of 13(S)-HPODE, Diffusion | 13-L-Hydroperoxylinoleic Acid [cytoplasm] ⇌ 13-L-Hydroperoxylinoleic Acid [extracellular] | several | - | - | -
Transport of 5(S)-HETE, Active Transport | 5-Hydroxyeicosatetraenoate [cytoplasm] + ATP [cytoplasm] + H2O [cytoplasm] → 5-Hydroxyeicosatetraenoate [extracellular] + ADP [cytoplasm] + H+ [cytoplasm] + Orthophosphate [cytoplasm] | several | - | - | -
Transport of 5(S)-HETE, Diffusion | 5-Hydroxyeicosatetraenoate [cytoplasm] ⇌ 5-Hydroxyeicosatetraenoate [extracellular] | several | - | - | -
Transport of 2-Hydroxyestrone, Extracellular | 2-Hydroxyestrone [cytoplasm] + ATP [cytoplasm] + H2O [cytoplasm] → 2-Hydroxyestrone [extracellular] + ADP [cytoplasm] + H+ [cytoplasm] + Orthophosphate [cytoplasm] | several | - | - | -
Transport of 2-Methoxyestrone, Extracellular | 2-Methoxyestrone [cytoplasm] + ATP [cytoplasm] + H2O [cytoplasm] → 2-Methoxyestrone [extracellular] + ADP [cytoplasm] + H+ [cytoplasm] + Orthophosphate [cytoplasm] | several | - | ABCB1 | -
Transport of 16Alpha-Hydroxyestrone | 16Alpha-Hydroxyestrone [cytoplasm] ⇌ 16Alpha-Hydroxyestrone [extracellular] | several | - | - | -
Transport of 2-Hydroxyestradiol-17Beta, Extracellular | 2-Hydroxyestradiol [cytoplasm] + ATP [cytoplasm] + H2O [cytoplasm] → 2-Hydroxyestradiol [extracellular] + ADP [cytoplasm] + H+ [cytoplasm] + Orthophosphate [cytoplasm] | several | - | ABCB1 | -
Transport of 2-Methoxyestradiol-17Beta, Extracellular | 2-Methoxyestradiol-17Beta [cytoplasm] + ATP [cytoplasm] + H2O [cytoplasm] → 2-Methoxyestradiol-17Beta [extracellular] + ADP [cytoplasm] + H+ [cytoplasm] + Orthophosphate [cytoplasm] | several | - | ABCB1 | -
Assumed Passive Diffusion into Extracellular Space | Uroporphyrin I [cytoplasm] ⇌ Uroporphyrin I [extracellular] | several | - | - | -
Passive Diffusion into Extracellular Space | Coproporphyrin I [cytoplasm] → Coproporphyrin I [extracellular] | several | - | - | -
Passive Diffusion into Extracellular Space | Coproporphyrin Iii [cytoplasm] → Coproporphyrin Iii [extracellular] | several | - | - | -
Transport of Lipoxin A4, Proton Symport | Lipoxin A4 [cytoplasm] + H+ [cytoplasm] ⇌ Lipoxin A4 [extracellular] + H+ [extracellular] | several | - | - | -
Transport of Lipoxin B4, Proton Symport | Lipoxin B4 [cytoplasm] + H+ [cytoplasm] ⇌ Lipoxin B4 [extracellular] + H+ [extracellular] | several | - | - | -
Assumed Passive Diffusion into Extracellular Space | Picolinic Acid [cytoplasm] ⇌ Picolinic Acid [extracellular] | several | - | - | -
Transport of Anandamide, Diffusion | Anandamide [cytoplasm] ⇌ Anandamide [extracellular] | several | - | - | -
Assumed Passive Diffusion into Extracellular Space | 2-Arachidonoylglycerol [cytoplasm] ⇌ 2-Arachidonoylglycerol [extracellular] | several | - | - | -
Transport of 5, 6-EET, Active Transport | 5,6-Epoxy-8,11,14-eicosatrienoic Acid [cytoplasm] + ATP [cytoplasm] + H2O [cytoplasm] → 5,6-Epoxy-8,11,14-eicosatrienoic Acid [extracellular] + ADP [cytoplasm] + H+ [cytoplasm] + Orthophosphate [cytoplasm] | several | - | - | -
Transport of 5, 6-EET, Diffusion | 5,6-Epoxy-8,11,14-eicosatrienoic Acid [cytoplasm] ⇌ 5,6-Epoxy-8,11,14-eicosatrienoic Acid [extracellular] | several | - | - | -
Transport of 8, 9-EET, Diffusion | 8,9-Epoxyeicosatrienoic Acid [cytoplasm] ⇌ 8,9-Epoxyeicosatrienoic Acid [extracellular] | several | - | - | -
Transport of 8, 9-EET, Active Transport | 8,9-Epoxyeicosatrienoic Acid [cytoplasm] + ATP [cytoplasm] + H2O [cytoplasm] → 8,9-Epoxyeicosatrienoic Acid [extracellular] + ADP [cytoplasm] + H+ [cytoplasm] + Orthophosphate [cytoplasm] | several | - | - | -
Transport of 9 (10)-Epome, Active Transport | 9,10-Epoxyoctadecenoic acid (9(10)-EpOME) [cytoplasm] + ATP [cytoplasm] + H2O [cytoplasm] → 9,10-Epoxyoctadecenoic acid (9(10)-EpOME) [extracellular] + ADP [cytoplasm] + H+ [cytoplasm] + Orthophosphate [cytoplasm] | several | - | - | -
Transport of 9 (10)-Epome, Diffusion | 9,10-Epoxyoctadecenoic acid (9(10)-EpOME) [cytoplasm] ⇌ 9,10-Epoxyoctadecenoic acid (9(10)-EpOME) [extracellular] | several | - | - | -
Transport of 12 (13)-Epome, FATP | (9Z)-12,13-Epoxyoctadecenoic acid (12(13)-EpOME) [cytoplasm] + ATP [cytoplasm] + H2O [cytoplasm] → (9Z)-12,13-Epoxyoctadecenoic acid (12(13)-EpOME) [extracellular] + ADP [cytoplasm] + H+ [cytoplasm] + Orthophosphate [cytoplasm] | several | - | - | -
Transport of 12 (13)-Epome, Diffusion | (9Z)-12,13-Epoxyoctadecenoic acid (12(13)-EpOME) [cytoplasm] ⇌ (9Z)-12,13-Epoxyoctadecenoic acid (12(13)-EpOME) [extracellular] | several | - | - | -
Glucuronidated bile acid excretion (CA-24G) | ATP [cytoplasm] + Cholic acid-24glucuronide, CA-24G [cytoplasm] + H2O [cytoplasm] → ADP [cytoplasm] + Cholic acid-24glucuronide, CA-24G [extracellular] + H+ [cytoplasm] + Orthophosphate [cytoplasm] | several | - | (ABCC3) or ABCC2 or (ABCG2) | -
Glucuronidated Compound Transport (CA-24G) | Cholic acid-24glucuronide, CA-24G [cytoplasm] ⇌ Cholic acid-24glucuronide, CA-24G [endoplasmic_reticulum] | several | - | - | -
Cholic acid 3-sulfate ABC bile acid transporter | ATP [cytoplasm] + Cholic acid 3-sulfate [cytoplasm] + H2O [cytoplasm] → ADP [cytoplasm] + Cholic acid 3-sulfate [extracellular] + H+ [cytoplasm] + Orthophosphate [cytoplasm] | several | - | (ABCC3) or ABCC4 or ABCC2 or (ABCG2) | -
Transport of Carnosine | Carnosine [extracellular] ⇌ Carnosine [cytoplasm] | several | - | - | -
Beta-carotene transport via diffusion | Beta-Carotene [extracellular] ⇌ Beta-Carotene [cytoplasm] | several | - | - | -
Xenobiotic transport | (-)-Trans-Carveol [extracellular] ⇌ (-)-Trans-Carveol [cytoplasm] | several | - | - | -
Transport of N-carbamoyl-L-aspartate | N-Carbamoyl-L-Aspartate [extracellular] ⇌ N-Carbamoyl-L-Aspartate [cytoplasm] | several | - | - | -
Glucuronidated bile acid excretion (CDCA-24G) | ATP [cytoplasm] + Chenodeoxycholic acid-24glucuronide, CDCA-24G [cytoplasm] + H2O [cytoplasm] → ADP [cytoplasm] + Chenodeoxycholic acid-24glucuronide, CDCA-24G [extracellular] + H+ [cytoplasm] + Orthophosphate [cytoplasm] | several | - | (ABCC3) or ABCB11 or ABCC2 or (ABCG2) | -
Glucuronidated Compound Transport (CDCA-24G) | Chenodeoxycholic acid-24glucuronide, CDCA-24G [cytoplasm] ⇌ Chenodeoxycholic acid-24glucuronide, CDCA-24G [endoplasmic_reticulum] | several | - | - | -
Glucuronidated bile acid excretion (CDCA-3G) | ATP [cytoplasm] + Chenodeoxycholic acid-3glucuronide, CDCA-3G [cytoplasm] + H2O [cytoplasm] → ADP [cytoplasm] + Chenodeoxycholic acid-3glucuronide, CDCA-3G [extracellular] + H+ [cytoplasm] + Orthophosphate [cytoplasm] | several | - | (ABCC3) or ABCB11 or ABCC2 or (ABCG2) | -
Glucuronidated Compound Transport (CDCA-3G) | Chenodeoxycholic acid-3glucuronide, CDCA-3G [cytoplasm] ⇌ Chenodeoxycholic acid-3glucuronide, CDCA-3G [endoplasmic_reticulum] | several | - | - | -
Assumed Passive Diffusion into Extracellular Space | Malonic Dialdehyde [cytoplasm] ⇌ Malonic Dialdehyde [extracellular] | several | - | - | -
Transport of 6-Oxo-Prostaglandin F1Alpha, Intracellular | 6-Oxo-Prostaglandin F1Alpha [endoplasmic_reticulum] ⇌ 6-Oxo-Prostaglandin F1Alpha [cytoplasm] | several | - | - | -
Transport of 5-S-Cysteinyldopa | 5-S-Cysteinyldopa [cytoplasm] ⇌ 5-S-Cysteinyldopa [extracellular] | several | - | - | -
Active Transport of 8-Dehydrocholesterol | 8-Dehydrocholesterol [cytoplasm] + ATP [cytoplasm] + H2O [cytoplasm] → 8-Dehydrocholesterol [extracellular] + ADP [cytoplasm] + H+ [cytoplasm] + Orthophosphate [cytoplasm] | several | - | - | -
Transport of 8-Dehydrocholesterol, Diffusion | 8-Dehydrocholesterol [cytoplasm] ⇌ 8-Dehydrocholesterol [extracellular] | several | - | - | -
Transport of 17Alpha-Hydroxypregnenolone Sulfate, Extracellular | 17Alpha-Hydroxypregnenolone Sulfate [cytoplasm] + ATP [cytoplasm] + H2O [cytoplasm] → 17Alpha-Hydroxypregnenolone Sulfate [extracellular] + ADP [cytoplasm] + H+ [cytoplasm] + Orthophosphate [cytoplasm] | several | - | ABCB1 | -
Transport of HomocysteineThiolactone | Homocysteine Thiolactone [cytoplasm] ⇌ Homocysteine Thiolactone [extracellular] | several | - | - | -
Transport of N-Acetyl-L-Asparagine | N-Acetyl-L-Asparagine [cytoplasm] ⇌ N-Acetyl-L-Asparagine [extracellular] | several | - | - | -
Transport of 9-Cis-Retinoate | 9-Cis-Retinoate [cytoplasm] ⇌ 9-Cis-Retinoate [extracellular] | several | - | - | -
Transport for Beta-Hydroxy-Beta-Methylbutyrate | Beta-Hydroxy-Beta-Methylbutyrate [cytoplasm] ⇌ Beta-Hydroxy-Beta-Methylbutyrate [extracellular] | several | - | - | -
Transport (ATP-Dependent) into Extracellular Space | 9,10-Hydroxyoctadec-12(Z)-Enoate [cytoplasm] + ATP [cytoplasm] + H2O [cytoplasm] → 9,10-Hydroxyoctadec-12(Z)-Enoate [extracellular] + ADP [cytoplasm] + H+ [cytoplasm] + Orthophosphate [cytoplasm] | several | - | - | -
Transport (ATP-Dependent) into Extracellular Space | 12,13-Hydroxyoctadec-9(Z)-Enoate [cytoplasm] + ATP [cytoplasm] + H2O [cytoplasm] → 12,13-Hydroxyoctadec-9(Z)-Enoate [extracellular] + ADP [cytoplasm] + H+ [cytoplasm] + Orthophosphate [cytoplasm] | several | - | - | -
Transport of 6, 7-Dihydroxy-1, 2, 3, 4-Tetrahydroisoquinoline | 6,7-Dihydroxy-1,2,3,4-Tetrahydroisoquinoline [cytoplasm] ⇌ 6,7-Dihydroxy-1,2,3,4-Tetrahydroisoquinoline [extracellular] | several | - | - | -
Transport of 5Alpha-Androstane-3Alpha, 17Beta-Diol, Extracellular | 5Alpha-Androstane-3Alpha,17Beta-Diol [cytoplasm] + ATP [cytoplasm] + H2O [cytoplasm] → 5Alpha-Androstane-3Alpha,17Beta-Diol [extracellular] + ADP [cytoplasm] + H+ [cytoplasm] + Orthophosphate [cytoplasm] | several | - | ABCB1 | -
Transport of Allopregnanolone, Extracellular | Allopregnanolone [cytoplasm] + ATP [cytoplasm] + H2O [cytoplasm] → Allopregnanolone [extracellular] + ADP [cytoplasm] + H+ [cytoplasm] + Orthophosphate [cytoplasm] | several | - | ABCB1 | -
Transport of 6-Trans-Leukotriene B4, Active Transport | 6-Trans-Leukotriene B4 (5S,12R-Dihydroxy-6E,8E,10E,14Z-Eicosatetraenoic Acid) [cytoplasm] + ATP [cytoplasm] + H2O [cytoplasm] → 6-Trans-Leukotriene B4 (5S,12R-Dihydroxy-6E,8E,10E,14Z-Eicosatetraenoic Acid) [extracellular] + ADP [cytoplasm] + H+ [cytoplasm] + Orthophosphate [cytoplasm] | several | - | - | -
Transport of 11-Cis-Eicosenoate | 11-Cis-Eicosenoate [cytoplasm] + ATP [cytoplasm] + H2O [cytoplasm] → 11-Cis-Eicosenoate [extracellular] + ADP [cytoplasm] + H+ [cytoplasm] + Orthophosphate [cytoplasm] | several | - | - | -
HMR 0016 | 0.0046 11-Cis-Eicosenoate + 0.0001 10Z-Heptadecenoic Acid + 0.0023 11Z,14Z-Eicosadienoic Acid + 0.0003 11Z,14Z,17Z-Eicosatrienoic Acid + 0.0002 13Z-Eicosenoic Acid + 0.003 13Z-Octadecenoic Acid + 0.0001 13Z,16Z-Docosadienoic Acid + 0.0001 7Z-Octadecenoic Acid + 0.0004 7Z-Tetradecenoic Acid + 0.0001 10Z,13Z,16Z,19Z-Docosatetraenoic Acid + 0.0001 10Z,13Z,16Z-Docosatriynoic Acid + 0.0001 12Z,15Z,18Z,21Z-Tetracosatetraenoic Acid + 0.0001 13Z,16Z,19Z-Docosatrienoic Acid + 0.0045 7Z-Hexadecenoic Acid + 0.0002 8Z,11Z-Eicosadienoic Acid + 0.001 9Z-Eicosenoic Acid + 0.0037 9Z-Heptadecenoic Acid + 0.0001 11Z-Docosenoic Acid + 0.0001 Heneicosanoic Acid + 0.0001 5Z,8Z,11Z-Eicosatrienoic Acid + 0.0001 Nonadecanoic Acid + 0.0001 5Z-Tetradecenoic Acid + 0.0001 Tricosanoic Acid + 0.0001 Tridecanoic Acid + 0.0001 17Z-Hexacosenoic Acid + 0.0008 Adrenic Acid + 0.0009 Arachidic Acid + 0.0051 Arachidonate + 0.0009 Docosapentaenoic Acid + 0.0012 Cervonic Acid, C22:6 N-3 + 0.0001 (4Z,7Z,10Z,13Z,16Z)-Docosa-4,7,10,13,16-Pentaenoic Acid + 0.0061 Dodecanoic Acid + 0.0021 Dihomo-Gamma-Linolenate + 0.0002 13-Docosenoate + 0.0002 Docosanoic Acid + 0.0004 Omega-3-Arachidonic Acid + 0.0001 (9E)-Octadecenoic Acid + 0.2478 Hexadecanoate (N-C16:0) + 0.0395 Hexadecenoate (N-C16:1) + 0.0001 Cerotic Acid + 0.0001 Margaric Acid + 0.0001 Lignocerate + 0.0001 Linoelaidic Acid (All Trans C18:2) + 0.1573 Linoleate + 0.0073 Alpha-Linolenate + 0.0005 Gamma-Linolenate + 0.0001 Nervonic Acid + 0.0613 Octadecanoate (N-C18:0) + 0.383 Octadecenoate (N-C18:1) + 0.0039 Pentadecanoic Acid + 0.0001 Stearidonic Acid C18:4, N-3 + 0.0001 6Z,9Z,12Z,15Z,18Z,21Z-Tetracosahexaenoic Acid + 0.0001 9Z,12Z,15Z,18Z,21Z-Tetracosapentaenoic Acid + 0.0001 6Z,9Z,12Z,15Z,18Z-Tetracosapentaenoic Acid + 0.0001 9Z,12Z,15Z,18Z-Tetracosatetraenoic Acid + 0.0009 Timnodonic Acid C20:5, N-3 + 0.035 Tetradecanoic Acid + 0.0023 9E-Tetradecenoic Acid (N-C14:1) + 0.0204 Vaccenic Acid → Nefa-Blood-Pool-Out | extracellular | - | - | -
Ce2512Te | 13-Docosenoate [cytoplasm] ⇌ 13-Docosenoate [extracellular] | several | - | - | -
Transport of 15-Tetracosenoate, Active Transport | ATP [cytoplasm] + H2O [cytoplasm] + Nervonic Acid [cytoplasm] → ADP [cytoplasm] + H+ [cytoplasm] + Nervonic Acid [extracellular] + Orthophosphate [cytoplasm] | several | - | - | -
CE2513td | Nervonic Acid [cytoplasm] ⇌ Nervonic Acid [extracellular] | several | - | - | -
Transport of 15-Hydroxy- (8Z, 11Z, 13E)-Eicosatrienoate, Active Transport | 15-Hydroxy-(8Z,11Z,13E)-Eicosatrienoate [cytoplasm] + ATP [cytoplasm] + H2O [cytoplasm] → 15-Hydroxy-(8Z,11Z,13E)-Eicosatrienoate [extracellular] + ADP [cytoplasm] + H+ [cytoplasm] + Orthophosphate [cytoplasm] | several | - | - | -
Transport by Ent1/Ent2 into Extracellular Space | Quinonoid Dihydrobiopterin [extracellular] ⇌ Quinonoid Dihydrobiopterin [cytoplasm] | several | - | SLC29A2 or SLC29A1 | 20956085
Transport of O-Methylhippurate, Extracellular | O-Methylhippurate [cytoplasm] ⇌ O-Methylhippurate [extracellular] | several | - | - | -
Transport of Cis, Cis-11, 14-Eicosadienoyl Coenzyme A, Active Transport | ATP [cytoplasm] + Cis,Cis-11,14-Eicosadienoic Acid [cytoplasm] + H2O [cytoplasm] → ADP [cytoplasm] + Cis,Cis-11,14-Eicosadienoic Acid [extracellular] + H+ [cytoplasm] + Orthophosphate [cytoplasm] | several | - | - | -
Transport of Cis, Cis-11, 14-Eicosadienoyl Coenzyme A, Diffusion | Cis,Cis-11,14-Eicosadienoic Acid [cytoplasm] ⇌ Cis,Cis-11,14-Eicosadienoic Acid [extracellular] | several | - | - | -
Transport of 21-Hydroxyallopregnanolone, Extracellular | 21-Hydroxyallopregnanolone [cytoplasm] + ATP [cytoplasm] + H2O [cytoplasm] → 21-Hydroxyallopregnanolone [extracellular] + ADP [cytoplasm] + H+ [cytoplasm] + Orthophosphate [cytoplasm] | several | - | ABCB1 | -
Transport of 6, 7-Dihydroxy-1, 2, 3, 4-Tetrahydroisoquinoline | 1,2-Dehydrosalsolinol [cytoplasm] ⇌ 1,2-Dehydrosalsolinol [extracellular] | several | - | - | -
Peroxynitrite Diffusion, Cytosol | Peroxynitrite [cytoplasm] ⇌ Peroxynitrite [extracellular] | several | - | - | -
Transport of Androsterone Sulfate | Androsterone Sulfate [cytoplasm] ⇌ Androsterone Sulfate [extracellular] | several | - | - | -
Transport of 5, 12, 20-Trihete, Active Transport | 5,12,20-Trihete [cytoplasm] + ATP [cytoplasm] + H2O [cytoplasm] → 5,12,20-Trihete [extracellular] + ADP [cytoplasm] + H+ [cytoplasm] + Orthophosphate [cytoplasm] | several | - | - | -
Transport of 15(R)-HEPE, Extracellular Space, Active Transport | 15R-Hydroxy-5Z,8Z,11Z,13E,17Z-Eicosapentaenoic Acid [cytoplasm] + ATP [cytoplasm] + H2O [cytoplasm] → 15R-Hydroxy-5Z,8Z,11Z,13E,17Z-Eicosapentaenoic Acid [extracellular] + ADP [cytoplasm] + H+ [cytoplasm] + Orthophosphate [cytoplasm] | several | 3.1.2.2 | - | -
Transport of Leukotriene B5, Active Transport | Leukotriene B5 [cytoplasm] + ATP [cytoplasm] + H2O [cytoplasm] → Leukotriene B5 [extracellular] + ADP [cytoplasm] + H+ [cytoplasm] + Orthophosphate [cytoplasm] | several | - | - | -
Transport of Choline Phosphate | Choline Phosphate [extracellular] ⇌ Choline Phosphate [cytoplasm] | several | - | - | -
Transport of Cholesterol Sulfate, Extracellular Space, within Lipoproteins | Cholesterol Sulfate [cytoplasm] → Cholesterol Sulfate [extracellular] | several | - | - | -
CO2 transporter via diffusion | CO2 [extracellular] ⇌ CO2 [cytoplasm] | several | - | - | -
Transport of Cocaine | Cocaine [extracellular] ⇌ Cocaine [cytoplasm] | several | - | - | -
Transport of q10 | Ubiquinone-10 [extracellular] ⇌ Ubiquinone-10 [cytoplasm] | several | - | - | -
Core4 (Mucin O-Glycan) Export | Core 4 [Golgi] → Core 4 [extracellular] | several | - | - | -
Core5 (Mucin O-Glycan) Export | Core 5 [Golgi] → Core 5 [extracellular] | several | - | - | -
HMR 9660 | Core 5 [cytoplasm] ⇌ Core 5 [extracellular] | several | - | - | -
Core7 (Mucin O-Glycan) Export | Core 7 [Golgi] → Core 7 [extracellular] | several | - | - | -
HMR 9661 | Core 7 [cytoplasm] ⇌ Core 7 [extracellular] | several | - | - | -
Core8 (Mucin O-Glycan) Export | Core 8 [Golgi] → Core 8 [extracellular] | several | - | - | -
HMR 9662 | Core 8 [cytoplasm] ⇌ Core 8 [extracellular] | several | - | - | -
Extracellular Transport of Cortisone | Cortisone [cytoplasm] ⇌ Cortisone [extracellular] | several | - | - | -
CO transporter via diffusion | Carbon Monoxide [cytoplasm] ⇌ Carbon Monoxide [extracellular] | several | - | - | -
Xenobiotic transport | Coumarin [extracellular] ⇌ Coumarin [cytoplasm] | several | - | - | -
Crmp hs transport | Ceramide 1-Phosphate [cytoplasm] ⇌ Ceramide 1-Phosphate [extracellular] | several | - | - | 15585321
Transport of Creatinine | Creatinine [extracellular] ⇌ Creatinine [cytoplasm] | several | - | - | -
Cortisol transport | Cortisol [extracellular] ⇌ Cortisol [cytoplasm] | several | - | - | -
Corticosterone transport | Corticosterone [extracellular] ⇌ Corticosterone [cytoplasm] | several | - | - | -
Chondroitin sulfate A transport, golgi to extracellular | Chondroitin Sulfate A (GalNac4S-Glca) Proteoglycan [Golgi] → Chondroitin Sulfate A (GalNac4S-Glca) Proteoglycan [extracellular] | several | - | - | -
Chondroitin sulfate B transport, golgi to extracellular | Chondroitin Sulfate B / Dermatan Sulfate (Idoa2S-GalNac4S) Proteoglycan [Golgi] → Chondroitin Sulfate B / Dermatan Sulfate (Idoa2S-GalNac4S) Proteoglycan [extracellular] | several | - | - | -
Chondroitin sulfate C transport, golgi to extracellular | Chondroitin Sulfate C (GalNac6S-Glca) Proteoglycan [Golgi] → Chondroitin Sulfate C (GalNac6S-Glca) Proteoglycan [extracellular] | several | - | - | -
Chondroitin sulfate D transport, golgi to extracellular | Chondroitin Sulfate D (GlcNac6S-Glca2S) Proteoglycan [Golgi] → Chondroitin Sulfate D (GlcNac6S-Glca2S) Proteoglycan [extracellular] | several | - | - | -
Chondroitin sulfate E transport, golgi to extracellular | Chondroitin Sulfate E (GalNac4,6Dis-Glca) Proteoglycan [Golgi] → Chondroitin Sulfate E (GalNac4,6Dis-Glca) Proteoglycan [extracellular] | several | - | - | -
Cyanide transport via diffusion (extracellular to cytosol) | Hydrogen Cyanide [extracellular] ⇌ Hydrogen Cyanide [cytoplasm] | several | - | - | -
Transport of Cystine | L-Cystathionine [extracellular] ⇌ L-Cystathionine [cytoplasm] | several | - | - | -
L-cysteine transport via diffusion (extracellular to cytosol) | L-Cysteine [extracellular] ⇌ L-Cysteine [cytoplasm] | several | - | SLC43A2 | -
Cytidine facilated transport in cytosol | Cytidine [extracellular] ⇌ Cytidine [cytoplasm] | several | - | SLC29A2 or SLC29A1 | -
D-3-amino-isobutyrate transport | D-3-Amino-Isobutanoate [cytoplasm] → D-3-Amino-Isobutanoate [extracellular] | several | - | - | -
D lactate transport via proton symport | H+ [extracellular] + (R)-Lactate [extracellular] ⇌ H+ [cytoplasm] + (R)-Lactate [cytoplasm] | several | - | SLC16A7 or SLC16A8 or SLC16A1 or SLC16A3 | -
Diacylglycerol Transport | Diglyceride [extracellular] ⇌ Diglyceride [cytoplasm] | several | - | - | -
Glucuronidated bile acid excretion (DCA-24g) | ATP [cytoplasm] + Deoxycholic acid-24glucuronide, CDA-24G [cytoplasm] + H2O [cytoplasm] → ADP [cytoplasm] + Deoxycholic acid-24glucuronide, CDA-24G [extracellular] + H+ [cytoplasm] + Orthophosphate [cytoplasm] | several | - | (ABCC3) or ABCB11 or ABCC2 or (ABCG2) | -
Glucuronidated Compound Transport (DCA-24g) | Deoxycholic acid-24glucuronide, CDA-24G [cytoplasm] ⇌ Deoxycholic acid-24glucuronide, CDA-24G [endoplasmic_reticulum] | several | - | - | -
Glucuronidated bile acid excretion (DCA-3G) | ATP [cytoplasm] + Deoxycholic acid-3glucuronide, CDA-3G [cytoplasm] + H2O [cytoplasm] → ADP [cytoplasm] + Deoxycholic acid-3glucuronide, CDA-3G [extracellular] + H+ [cytoplasm] + Orthophosphate [cytoplasm] | several | - | (ABCC3) or ABCB11 or ABCC2 or (ABCG2) | -
Glucuronidated Compound Transport (DCA-3G) | Deoxycholic acid-3glucuronide, CDA-3G [cytoplasm] ⇌ Deoxycholic acid-3glucuronide, CDA-3G [endoplasmic_reticulum] | several | - | - | -
Deoxycholic acid 3-sulfate ABC bile acid transporter | ATP [cytoplasm] + Deoxycholic acid 3-sulfate [cytoplasm] + H2O [cytoplasm] → ADP [cytoplasm] + Deoxycholic acid 3-sulfate [extracellular] + H+ [cytoplasm] + Orthophosphate [cytoplasm] | several | - | (ABCC3) or ABCC4 or ABCC2 or (ABCG2) | -
Transport of dCMP | Deoxycytidylic Acid [extracellular] ⇌ Deoxycytidylic Acid [cytoplasm] | several | - | - | -
DDCAFATP | ATP [cytoplasm] + Dodecanoic Acid [cytoplasm] + H2O [cytoplasm] → ADP [cytoplasm] + Dodecanoic Acid [extracellular] + H+ [cytoplasm] + Orthophosphate [cytoplasm] | several | - | - | -
Bile acid intracellular transport | Glycochenodeoxycholate [extracellular] ⇌ Glycochenodeoxycholate [cytoplasm] | several | - | - | -
Transport of Dihydroxyacetone Phosphate | Dihydroxyacetone Phosphate [extracellular] ⇌ Dihydroxyacetone Phosphate [cytoplasm] | several | - | - | -
Transport of 6,7-Dihydrobiopterin | 6,7-Dihydrobiopterin [cytoplasm] ⇌ 6,7-Dihydrobiopterin [extracellular] | several | - | - | -
Dheas intracellular transport | 3Beta-Hydroxyandrost-5-En-17-One 3-Sulfate [endoplasmic_reticulum] ⇌ 3Beta-Hydroxyandrost-5-En-17-One 3-Sulfate [cytoplasm] | several | - | - | -
Transport of 3Beta-Hydroxyandrost-5-En-17-One | ATP [cytoplasm] + 3Beta-Hydroxyandrost-5-En-17-One [cytoplasm] + H2O [cytoplasm] → ADP [cytoplasm] + 3Beta-Hydroxyandrost-5-En-17-One [extracellular] + H+ [cytoplasm] + Orthophosphate [cytoplasm] | several | - | - | -
Extracellular Transport of Digalactosylceramidesulfate, Active Transport | ATP [cytoplasm] + Digalactosylceramidesulfate [cytoplasm] + H2O [cytoplasm] → ADP [cytoplasm] + Digalactosylceramidesulfate [extracellular] + H+ [cytoplasm] + Orthophosphate [cytoplasm] | several | 3.6.3.44 | ABCB1 or ABCC1 | -
DIGALSGALSIDESECt | Digalactosylceramidesulfate [cytoplasm] → Digalactosylceramidesulfate [extracellular] | several | - | - | -
Xenobiotic transport | Demethylated Antipyrine [extracellular] ⇌ Demethylated Antipyrine [cytoplasm] | several | - | - | -
Transport of Dimethylglycine | N,N-Dimethylglycine [extracellular] ⇌ N,N-Dimethylglycine [cytoplasm] | several | - | - | -
2,6 dimethylheptanoyl carnitine transport | 2,6 Dimethylheptanoyl Carnitine [cytoplasm] ⇌ 2,6 Dimethylheptanoyl Carnitine [extracellular] | several | - | - | 9299016
Transport of Dodecanedioic Acid by FATP | ATP [cytoplasm] + Dodecanedioic Acid [cytoplasm] + H2O [cytoplasm] → ADP [cytoplasm] + Dodecanedioic Acid [extracellular] + H+ [cytoplasm] + Orthophosphate [cytoplasm] | several | - | - | -
Transport of Dodecanedioic Acid by Diffusion | Dodecanedioic Acid [cytoplasm] ⇌ Dodecanedioic Acid [extracellular] | several | - | - | -
Dopamine 4-0-Sulfate Transport (Diffusion) | Dopamine 4-O-Sulphate [cytoplasm] → Dopamine 4-O-Sulphate [extracellular] | several | - | - | -
Dopamine 3-0-sulfate transport (diffusion) | Dopamine 3-O-Sulfate [cytoplasm] → Dopamine 3-O-Sulfate [extracellular] | several | - | - | -
Deoxyribose transport via diffusion | 2-Deoxy-D-Ribose [extracellular] ⇌ 2-Deoxy-D-Ribose [cytoplasm] | several | - | - | -
Transport of Desmosterol, Extracellular Space, within Lipoproteins | Desmosterol [cytoplasm] → Desmosterol [extracellular] | several | - | - | -
Dst Antigen (Mucin O-Glycan) Export | Disialyl-T Antigen [Golgi] → Disialyl-T Antigen [extracellular] | several | - | - | -
HMR 7173 | Disialyl-T Antigen [cytoplasm] ⇌ Disialyl-T Antigen [extracellular] | several | - | - | -
Transport of Phosphorylase-Limit Dextrin | Phosphorylase-Limit Dextrin (Glycogenin-1,6{4[1,4-Glc], 4[1,4-Glc]}) [cytoplasm] ⇌ Phosphorylase-Limit Dextrin (Glycogenin-1,6{4[1,4-Glc], 4[1,4-Glc]}) [extracellular] | several | - | - | -
Xenobiotic transport | Aflatoxin B1 Exo-8,9-Epoxide [extracellular] ⇌ Aflatoxin B1 Exo-8,9-Epoxide [cytoplasm] | several | - | - | -
Transport of 16Alpha-Hydroxydehydroepiandrosterone, Extracellular | ATP [cytoplasm] + 16Alpha-Hydroxydehydroepiandrosterone [cytoplasm] + H2O [cytoplasm] → ADP [cytoplasm] + 16Alpha-Hydroxydehydroepiandrosterone [extracellular] + H+ [cytoplasm] + Orthophosphate [cytoplasm] | several | - | ABCB1 | -
Xenobiotic transport | Hydroxylated Ebastine [extracellular] ⇌ Hydroxylated Ebastine [cytoplasm] | several | - | - | -
Xenobiotic transport | Ebastine [extracellular] ⇌ Ebastine [cytoplasm] | several | - | - | -
Transport of Succinic Semialdehyde, Extracellular Space | Ecgoninium Methyl Ester [cytoplasm] ⇌ Ecgoninium Methyl Ester [extracellular] | several | - | - | -
Transport of Trans, Cis, Cis-2, 11, 14-Eicosatrienoic Acid | ATP [cytoplasm] + Trans,Cis,Cis-2,11,14-Eicosatrienoic Acid [cytoplasm] + H2O [cytoplasm] → ADP [cytoplasm] + Trans,Cis,Cis-2,11,14-Eicosatrienoic Acid [extracellular] + H+ [cytoplasm] + Orthophosphate [cytoplasm] | several | - | - | -
Transport of Elaidic Carnitine by Diffusion | Elaidic carnitine [cytoplasm] ⇌ Elaidic carnitine [extracellular] | several | - | - | -
Transport of Elaidic Carnitine, Sodium Symport | Elaidic carnitine [cytoplasm] + Sodium [cytoplasm] ⇌ Elaidic carnitine [extracellular] + Sodium [extracellular] | several | - | - | -
Transport of Estradiol | Estradiol [extracellular] ⇌ Estradiol [cytoplasm] | several | - | - | -
Transport of Estriol | ATP [cytoplasm] + Estriol [cytoplasm] + H2O [cytoplasm] → ADP [cytoplasm] + Estriol [extracellular] + H+ [cytoplasm] + Orthophosphate [cytoplasm] | several | - | - | -
HMR 9176 | Estriol [cytoplasm] ⇌ Estriol [extracellular] | several | - | - | -
Transport of Estrone, Extracellular | ATP [cytoplasm] + Estrone [cytoplasm] + H2O [cytoplasm] → ADP [cytoplasm] + Estrone [extracellular] + H+ [cytoplasm] + Orthophosphate [cytoplasm] | several | - | - | -
Transport of Ethanolamine Phosphate | Ethanolamine Phosphate [extracellular] ⇌ Ethanolamine Phosphate [cytoplasm] | several | - | - | -
Ethanolamine transport via diffusion  extracellular | Ethanolamine [extracellular] ⇌ Ethanolamine [cytoplasm] | several | - | - | -
Transport of Ethylmalonic Acid | Ethylmalonic Acid [cytoplasm] → Ethylmalonic Acid [extracellular] | several | - | - | -
Ethanol reversible transport | Ethanol [extracellular] ⇌ Ethanol [cytoplasm] | several | - | - | -
Transport of F1Alpha, Lysosomal | F1Alpha [extracellular] ⇌ F1Alpha [lysosome] | several | - | - | -
Transport of F1Alpha, Golgi Apparatus | F1Alpha [extracellular] ⇌ F1Alpha [Golgi] | several | - | - | -
Transport to Extracellular Space | D-Fructose 1,6-Bisphosphate [cytoplasm] ⇌ D-Fructose 1,6-Bisphosphate [extracellular] | several | - | - | -
Iron  II  transport | Iron (Fe2+) [extracellular] → Iron (Fe2+) [cytoplasm] | several | - | - | -
FMNALKPle | Flavin Mononucleotide + H2O → Orthophosphate + Riboflavin | extracellular | - | ACP1 or ALPI | -
Postulated transport reaction | Riboflavin [extracellular] ⇌ Riboflavin [cytoplasm] | several | - | - | -
Formyl-N-Acetyl-5-Methoxykynurenamine Diffusion, Cytosol | Formyl-N-Acetyl-5-Methoxykynurenamine [cytoplasm] ⇌ Formyl-N-Acetyl-5-Methoxykynurenamine [extracellular] | several | - | - | -
Transport of N-Formimidoyl-L-Glutamate | N-Formimidoyl-L-Glutamate [cytoplasm] ⇌ N-Formimidoyl-L-Glutamate [extracellular] | several | - | - | -
Blood group intracellular transport | Iii3Fuc-Nlc6Cer [extracellular] ⇌ Iii3Fuc-Nlc6Cer [cytoplasm] | several | - | - | -
Blood group intracellular transport | Lea Glycolipid [extracellular] ⇌ Lea Glycolipid [cytoplasm] | several | - | - | -
Blood group intracellular transport | (Gal)2 (GalNac)1 (Glc)1 (GlcNac)1 (LFuc)2 (Cer)1 [extracellular] ⇌ (Gal)2 (GalNac)1 (Glc)1 (GlcNac)1 (LFuc)2 (Cer)1 [cytoplasm] | several | - | - | -
Blood group intracellular transport | Iv3-A-Neuac,Iii3-A-Fuc-Nlc4Cer [extracellular] ⇌ Iv3-A-Neuac,Iii3-A-Fuc-Nlc4Cer [cytoplasm] | several | - | - | -
Blood group intracellular transport | Iv3-A-Neu5Ac,Iii4-A-Fuc-Lc4Cer [extracellular] ⇌ Iv3-A-Neu5Ac,Iii4-A-Fuc-Lc4Cer [cytoplasm] | several | - | - | -
Blood group intracellular transport | Ley Glycolipid [extracellular] ⇌ Ley Glycolipid [cytoplasm] | several | - | - | -
Blood group intracellular transport | V3Fuc,Iii3Fuc-Nlc6Cer [extracellular] ⇌ V3Fuc,Iii3Fuc-Nlc6Cer [cytoplasm] | several | - | - | -
Blood group intracellular transport | (Gal)4 (Glc)1 (GlcNac)3 (LFuc)3 (Cer)1 [extracellular] ⇌ (Gal)4 (Glc)1 (GlcNac)3 (LFuc)3 (Cer)1 [cytoplasm] | several | - | - | -
Blood group intracellular transport | (Gal)3 (Glc)1 (GlcNac)2 (LFuc)3 (Cer)1 [extracellular] ⇌ (Gal)3 (Glc)1 (GlcNac)2 (LFuc)3 (Cer)1 [cytoplasm] | several | - | - | -
Blood group intracellular transport | Leb Glycolipid [extracellular] ⇌ Leb Glycolipid [cytoplasm] | several | - | - | -
Blood group intracellular transport | Lacto-N-Fucopentaosyl Iii Ceramide [extracellular] ⇌ Lacto-N-Fucopentaosyl Iii Ceramide [cytoplasm] | several | - | - | -
Blood group intracellular transport | (Gal)3 (Glc)1 (GlcNac)1 (LFuc)2 (Cer)1 [extracellular] ⇌ (Gal)3 (Glc)1 (GlcNac)1 (LFuc)2 (Cer)1 [cytoplasm] | several | - | - | -
Transport of Fucosyl Galactosylgloboside | Fucosyl Galactosylgloboside [cytoplasm] ⇌ Fucosyl Galactosylgloboside [extracellular] | several | - | - | 8206147
Fumarate transport via diffusion (reversible) | Fumarate [extracellular] ⇌ Fumarate [cytoplasm] | several | - | - | -
G3PCtr | Glycerophosphocholine [extracellular] ⇌ Glycerophosphocholine [cytoplasm] | several | - | - | -
Ganglioside Ga1 (Asialo Gm1) Endocytosis | Gibberellin A1 [extracellular] → Gibberellin A1 [lysosome] | several | - | - | -
Transport of Gal-GlcNac-Gal Globoside | Gal-GlcNac-Gal Globoside [cytoplasm] ⇌ Gal-GlcNac-Gal Globoside [extracellular] | several | - | - | 8206147
Galactosamine Import | D-Galactosamine [extracellular] ⇌ D-Galactosamine [cytoplasm] | several | - | - | -
Blood group intracellular transport | (Gal)3 (Glc)1 (GlcNac)1 (LFuc)1 (Cer)1 [extracellular] ⇌ (Gal)3 (Glc)1 (GlcNac)1 (LFuc)1 (Cer)1 [cytoplasm] | several | - | - | -
Blood group intracellular transport | (Gal)4 (Glc)1 (GlcNac)2 (LFuc)1 (Cer)1 [extracellular] ⇌ (Gal)4 (Glc)1 (GlcNac)2 (LFuc)1 (Cer)1 [cytoplasm] | several | - | - | -
Blood group intracellular transport | (Gal)6 (Glc)1 (GlcNac)3 (LFuc)2 (Cer)1 [extracellular] ⇌ (Gal)6 (Glc)1 (GlcNac)3 (LFuc)2 (Cer)1 [cytoplasm] | several | - | - | -
Transport of Gal-Gal-Gal-Gal-Gal-Glc-Cer | Gal-Gal-Gal-Gal-Gal-Glc-Cer [cytoplasm] ⇌ Gal-Gal-Gal-Gal-Gal-Glc-Cer [extracellular] | several | - | - | 8206147
Transport of Galactitol | Galactitol [cytoplasm] ⇌ Galactitol [extracellular] | several | - | - | -
Globoside transport | Globoside [cytoplasm] ⇌ Globoside [extracellular] | several | - | - | -
Glycocholic acid 3-sulfate ABC bile acid transporter | ATP [cytoplasm] + Glycocholic acid 3-sulfate [cytoplasm] + H2O [cytoplasm] → ADP [cytoplasm] + Glycocholic acid 3-sulfate [extracellular] + H+ [cytoplasm] + Orthophosphate [cytoplasm] | several | - | (ABCC3) or ABCC4 or ABCC2 or (ABCG2) | -
Glycochenodeoxycholic acid 3-sulfate ABC bile acid transporter | ATP [cytoplasm] + Glycochenodeoxycholic acid 3-sulfate [cytoplasm] + H2O [cytoplasm] → ADP [cytoplasm] + Glycochenodeoxycholic acid 3-sulfate [extracellular] + H+ [cytoplasm] + Orthophosphate [cytoplasm] | several | - | (ABCC3) or ABCC4 or ABCC2 or (ABCG2) | -
Bile acid intracellular transport | Glycocholate [extracellular] ⇌ Glycocholate [cytoplasm] | several | - | - | -
Gd1b2 hs transport | Gd1Beta [cytoplasm] ⇌ Gd1Beta [extracellular] | several | - | - | 8206147
Gd1c hs  transport | Gd1C [cytoplasm] ⇌ Gd1C [extracellular] | several | - | - | 8206147
Ganglioside Gd3 Endocytosis | Gd3 [extracellular] → Gd3 [Golgi] | several | - | - | -
Ganglioside Gd3 Endocytosis | Gd3 [extracellular] → Gd3 [lysosome] | several | - | - | -
Glycodeoxycholic acid 3-sulfate ABC bile acid transporter | ATP [cytoplasm] + Glycodeoxycholic acid 3-sulfate [cytoplasm] + H2O [cytoplasm] → ADP [cytoplasm] + Glycodeoxycholic acid 3-sulfate [extracellular] + H+ [cytoplasm] + Orthophosphate [cytoplasm] | several | - | (ABCC3) or ABCC4 or ABCC2 or (ABCG2) | -
Glucose transport via membrane vesicle | D-Glucose [endoplasmic_reticulum] → D-Glucose [extracellular] | several | - | - | -
HMR_8884 | D-Glucose [extracellular] + 2 Sodium [extracellular] → D-Glucose [cytoplasm] + 2 Sodium [cytoplasm] | several | - | SLC5A1 | -
Assumed Passive Diffusion into Extracellular Space | D-Gluconate [cytoplasm] ⇌ D-Gluconate [extracellular] | several | - | - | -
Transport of D-Glucuronate | D-Glucuronate [extracellular] ⇌ D-Glucuronate [cytoplasm] | several | - | - | -